AGORA2 Streptococcus agalactiae ZQ0910: Tryptophan metabolism
Organism: Streptococcus agalactiae ZQ0910
6 reactions and 6 genes.

1. 5-Hydroxy-L-Tryptophan Decarboxy-Lyase, EC 4.1.1.28
   5-hydroxy-L-tryptophan + proton => Carbon dioxide + Serotonin  (cytosol)
   Genes: WP_000019270.1 or WY5_RS114210

2. 5-Hydroxykynurenamine Decarboxy-Lyase, EC 4.1.1.28
   5-hydroxykynurenine + proton => 5-Hydroxykynurenamine + Carbon dioxide  (cytosol)
   Genes: WP_000019270.1 or WY5_RS114210

3. Acetyl Coenzyme A C-Acetyltransferase, EC 2.3.1.9
   2 Acetyl-CoA <=> Acetoacetyl-CoA + Coenzyme A  (cytosol)
   Genes: WY5_RS112980 or (WY5_RS112980 or WP_000796107.1)

4. 5-(2-Formylethyl)-4,6-dihydroxypicolinate: NADP+ Oxidoreductase
   5-(beta-Formylethyl)-4,6-dihydroxypicolinate + Water + Nicotinamide adenine dinucleotide phosphate <=> 5-(beta-Carboxyethyl)-4,6-dihydroxypicolinate + 2 proton + Nicotinamide adenine dinucleotide phosphate - reduced  (cytosol)
   Genes: WY5_RS115440 or WP_000542450.1

5. 5-(2-Formylethyl)-4,6-dihydroxypicolinate: NAD+ Oxidoreductase
   5-(beta-Formylethyl)-4,6-dihydroxypicolinate + Water + Nicotinamide adenine dinucleotide <=> 5-(beta-Carboxyethyl)-4,6-dihydroxypicolinate + 2 proton + Nicotinamide adenine dinucleotide - reduced  (cytosol)
   Genes: WY5_RS115440 or WP_000542450.1

6. L-Tryptophan Decarboxy-Lyase, EC 4.1.1.28
   proton + L-tryptophan => Carbon dioxide + Tryptamine  (cytosol)
   Genes: WY5_RS114210 or WP_000019270.1